KBase model GCF_001583415.1: Citric Acid Cycle
Organism: Mycolicibacterium phlei
3 reactions and 8 genes.
The model file names no subsystems; reactions are grouped by the subsystem or pathway that their identifiers have in BiGG, VMH, KEGG or MetaCyc, so a group may be only a fragment of its pathway.

1. fumarate reductase, EC 1.3.99.1
   Fumarate + 2-Demethylmenaquinol 8 ⇌ Succinate + 2-Demethylmenaquinone 8  (cytosol)
   Genes: (MPHLCCUG_RS23700 and MPHLCCUG_RS19375 and MPHLCCUG_RS07375) or (MPHLCCUG_RS07380 and MPHLCCUG_RS07385) or (MPHLCCUG_RS23700 and MPHLCCUG_RS19375 and MPHLCCUG_RS07375 and MPHLCCUG_RS23705 and MPHLCCUG_RS07370)

2. fumarate reductase, EC 1.3.99.1
   Fumarate + Menaquinol 8 ⇌ Succinate + Menaquinone 8  (cytosol)
   Genes: (MPHLCCUG_RS23700 and MPHLCCUG_RS19375 and MPHLCCUG_RS07375) or (MPHLCCUG_RS07380 and MPHLCCUG_RS07385) or (MPHLCCUG_RS23700 and MPHLCCUG_RS19375 and MPHLCCUG_RS07375 and MPHLCCUG_RS23705 and MPHLCCUG_RS07370)

3. Malate dehydrogenase (menaquinone 8 as acceptor), EC 1.1.99.16
   L-Malate + Menaquinone 8 → Oxaloacetate + Menaquinol 8  (cytosol)
   Genes: MPHLCCUG_RS15740

Genes: MPHLCCUG_RS23700, MPHLCCUG_RS19375, MPHLCCUG_RS07375, MPHLCCUG_RS07380, MPHLCCUG_RS07385, MPHLCCUG_RS23705, MPHLCCUG_RS07370, MPHLCCUG_RS15740